# De Novo Triacylglycerol Biosynthesis TG(20:1(11Z)/22:5(4Z,7Z,10Z,13Z,16Z)/22:5(4Z,7Z,10Z,13Z,16Z)) (SMP0076456, PW077472)

Organism: Bos taurus
Category: Metabolic
Propagated by homology from PW023766

## Summary
A triglyceride (TG, triacylglycerol, TAG, or triacylglyceride) is an ester derived from glycerol and three fatty acids. Triglycerides are the main constituents of body fat in humans and other animals, as well as vegetable fat. They are also present in the blood to enable the bidirectional transference of adipose fat and blood glucose from the liver, and are a major component of human skin oils (Wikipedia). De novo biosynthesis of triglycerides is also known as the phosphatidic acid pathway, and it is mainly associated with the liver and adipose tissue. All membrane-localized enzymes are coloured dark green in the image. First, dihydroxyacetone phosphate (or glycerone phosphate) from glycolysis is used by the cytosolic enzyme glycerol-3-phosphate dehydrogenase [NAD(+)] to synthesize sn-glycerol 3-phosphate. Second, the mitochondrial outer membrane enzyme glycerol-3-phosphate acyltransferase esterifies an acyl-group to the sn-1 position of sn-glycerol 3-phosphate to form 1-acyl-sn-glycerol 3-phosphate (lysophosphatidic acid or LPA). The next three steps are localized to the endoplasmic reticulum membrane. The enzyme 1-acyl-sn-glycerol-3-phosphate acyltransferase converts LPA into phosphatidic acid (1,2-diacyl-sn-glycerol 3-phosphate) by esterifying an acyl-group to the sn-2 position of the glycerol backbone. Next, magnesium-dependent phosphatidate phosphatase catalyzes the conversion of phosphatidic acid into diacylglycerol. Last, the enzyme diacylglycerol O-acyltransferase synthesizes triacylglycerol from diacylglycerol and a fatty acyl-CoA.

## Reactions
1. NADH + Dihydroxyacetone phosphate + Hydrogen Ion => NAD + Glycerol 3-phosphate; catalysed by Glycerol-3-phosphate dehydrogenase [NAD(+)], cytoplasmic (GPD1)
2. Gondoyl-CoA + Glycerol 3-phosphate => Coenzyme A + LPA(20:1(11Z)/0:0); catalysed by Dihydroxyacetone phosphate acyltransferase (GNPAT)
3. Transport: LPA(20:1(11Z)/0:0) [Mitochondrial Outer Membrane] => LPA(20:1(11Z)/0:0) [Endoplasmic Reticulum Membrane]
4. Osbondoyl-CoA + LPA(20:1(11Z)/0:0) => Coenzyme A + PA(20:1(11Z)/22:5(4Z,7Z,10Z,13Z,16Z)); catalysed by 1-acyl-sn-glycerol-3-phosphate acyltransferase alpha (AGPAT1)
5. Water + PA(20:1(11Z)/22:5(4Z,7Z,10Z,13Z,16Z)) => DG(20:1(11Z)/22:5(4Z,7Z,10Z,13Z,16Z)/0:0) + Phosphate; catalysed by Lipin 1 (LPIN1)
6. Osbondoyl-CoA + DG(20:1(11Z)/22:5(4Z,7Z,10Z,13Z,16Z)/0:0) => Coenzyme A + TG(20:1(11Z)/22:5(4Z,7Z,10Z,13Z,16Z)/22:5(4Z,7Z,10Z,13Z,16Z)); catalysed by Diacylglycerol O-acyltransferase 1 (DGAT1)

## Linked pathways
Glycolysis via Dihydroxyacetone phosphate

## Proteins
Glycerol-3-phosphate dehydrogenase [NAD(+)], cytoplasmic (GPD1, Q5EA88); Dihydroxyacetone phosphate acyltransferase (GNPAT, A4IF87); Lipin 1 (LPIN1, E1BPE8); Diacylglycerol O-acyltransferase 1 (DGAT1, Q8MK44); 1-acyl-sn-glycerol-3-phosphate acyltransferase alpha (AGPAT1, Q95JH2)

## Metabolites
Coenzyme A; DG(20:1(11Z)/22:5(4Z,7Z,10Z,13Z,16Z)/0:0); Dihydroxyacetone phosphate; Glycerol 3-phosphate; Gondoyl-CoA; Hydrogen Ion; LPA(20:1(11Z)/0:0); NAD; NADH; Osbondoyl-CoA; PA(20:1(11Z)/22:5(4Z,7Z,10Z,13Z,16Z)); Phosphate; TG(20:1(11Z)/22:5(4Z,7Z,10Z,13Z,16Z)/22:5(4Z,7Z,10Z,13Z,16Z)); Water

## References
PMID 8944226